One subsystem of AGORA2 Escherichia coli MS 182 1, a genome-scale metabolic model of Escherichia coli MS 182 1, version 2.01: 22 reactions and 25 genes.

- Acetyl-CoA + Butanoyl-CoA <=> 3-Oxohexanoyl-CoA + Coenzyme A in the cytosol. acetyl-CoA C-acyltransferase (butanoyl-CoA) (r) (EC 2.3.1.16), encoded by (WP_000531954.1 or HMPREF9548_RS19140 or HMPREF9548_RS21885 or HMPREF9548_RS16545 or WP_000438791.1) or (HMPREF9548_RS17310 or HMPREF9548_RS19140 or WP_001154418.1 or HMPREF9548_RS16545 or HMPREF9548_RS21885 or WP_001206185.1 or WP_000656029.1).
- Acetyl-CoA + Hexanoyl-CoA (n-C6:0CoA) <=> 3-Oxooctanoyl-CoA + Coenzyme A in the cytosol. acetyl-CoA C-acyltransferase (hexanoyl-CoA) (r) (EC 2.3.1.16), encoded by WP_000531954.1 or HMPREF9548_RS19140 or HMPREF9548_RS16545 or WP_000438791.1 or HMPREF9548_RS21885.
- Acetyl-CoA + Octanoyl-CoA (n-C8:0CoA) <=> 3-Oxodecanoyl-CoA + Coenzyme A in the cytosol. acetyl-CoA C-acyltransferase (octanoyl-CoA) (r) (EC 2.3.1.16), encoded by HMPREF9548_RS19140 or WP_000531954.1 or HMPREF9548_RS16545 or WP_000438791.1 or HMPREF9548_RS21885.
- Acetyl-CoA + Decanoyl-CoA (n-C10:0CoA) <=> 3-Oxododecanoyl-CoA + Coenzyme A in the cytosol. acetyl-CoA C-acyltransferase (decanoyl-CoA) (r) (EC 2.3.1.16), encoded by HMPREF9548_RS21885 or WP_000438791.1 or HMPREF9548_RS16545 or WP_000531954.1 or HMPREF9548_RS19140.
- Acetyl-CoA + Dodecanoyl-CoA (n-C12:0CoA) <=> 3-Oxotetradecanoyl-CoA + Coenzyme A in the cytosol. acetyl-CoA C-acyltransferase (dodecanoyl-CoA) (r) (EC 2.3.1.16), encoded by WP_000438791.1 or HMPREF9548_RS16545 or HMPREF9548_RS21885 or WP_000531954.1 or HMPREF9548_RS19140.
- Acetyl-CoA + Tetradecanoyl-CoA (n-C14:0CoA) <=> 3-oxopalmitoyl-CoA(4-) + Coenzyme A in the cytosol. acetyl-CoA C-acyltransferase (tetradecanoyl-CoA) (r) (EC 2.3.1.16), encoded by HMPREF9548_RS19140 or WP_000531954.1 or HMPREF9548_RS21885 or HMPREF9548_RS16545 or WP_000438791.1.
- Water + O-Acylcarnitine <=> R total + L-Carnitine + proton in the cytosol. O-Acylcarnitine acylhydrolase, encoded by WP_000815435.1 or HMPREF9548_RS05190.
- L-Carnitine + crotonobetainyl-CoA <=> L-Carnitinyl-CoA + crotonobetaine in the cytosol. crotonobetainyl-CoA: carnitine CoA transferase (EC 2.8.3.21), encoded by HMPREF9548_RS13930.
- gamma-butyrobetainyl-CoA + Nicotinamide adenine dinucleotide <=> crotonobetainyl-CoA + proton + Nicotinamide adenine dinucleotide - reduced in the cytosol. Butyrobetainyl-CoA conversion to crotonobetainyl-CoA, no gene assigned.
- cis,cis-11,14-eicosadienoyl-CoA + Water => Coenzyme A + Cis,Cis-11,14-Eicosadienoic Acid + proton in the cytosol. Acylcoa Hydrolase, Cis, Cis-11, 14-Eicosadienoyl Coenzyme A, encoded by HMPREF9548_RS04830 or HMPREF9548_RS13695.
- (13Z,16Z)-Docosadi-13,16-enoyl-CoA + Water <=> Coenzyme A + 13,16-Docosadienoic acid + 2 proton in the cytosol. (13Z,16Z)-Docosadi-13,16-enoyl-CoA hydrolase, encoded by HMPREF9548_RS04830 or HMPREF9548_RS13695.
- Water + Octanoyl-ACP (n-C8:0ACP) => acyl carrier protein + proton + octanoate (n-C8:0) in the cytosol. fatty-acyl-ACP hydrolase (EC 3.1.2.21), encoded by HMPREF9548_RS13695 or HMPREF9548_RS04830.
- acyl carrier protein + Acetyl-CoA <=> Acetyl-ACP + Coenzyme A in the cytosol. Acetyl Coenzyme A Acp Transacylase (EC 2.3.1.38), encoded by HMPREF9548_RS19515 and HMPREF9548_RS19535.
- Decanoyl-ACP (n-C10:0ACP) + Water <=> acyl carrier protein + caprate + proton in the cytosol. fatty-acyl-ACP hydrolase, encoded by HMPREF9548_RS04830 or HMPREF9548_RS13695.
- acyl carrier protein + Malonyl-CoA <=> Coenzyme A + Malonyl-[acyl-carrier protein] in the cytosol. Malonyl Coenzyme A-Acp Transacylase (EC 2.3.1.85), encoded by HMPREF9548_RS19530.
- (S)-3-Hydroxyacyl-CoA + Nicotinamide adenine dinucleotide <=> 3-Oxoacyl-CoA + proton + Nicotinamide adenine dinucleotide - reduced in the cytosol. (3S)-3-Hydroxyacyl-CoA:NAD+ oxidoreductase, encoded by HMPREF9548_RS19135 or HMPREF9548_RS16540 or HMPREF9548_RS21880.
- 3-Hydroxybutanoyl-CoA + Nicotinamide adenine dinucleotide phosphate <=> Acetoacetyl-CoA + 2 proton + Nicotinamide adenine dinucleotide phosphate - reduced in the cytosol. (S)-3-Hydroxybutanoyl-CoA:NADP+ oxidoreductase, encoded by WP_001192841.1 or HMPREF9548_RS19135.
- clupanodonyl CoA + Water => clupanodonic acid + Coenzyme A + proton in the cytosol. Palmitoyl Coenzyme A Hydrolase (EC 3.1.2.2), encoded by HMPREF9548_RS04830 or HMPREF9548_RS13695.
- 11Z,14Z,17Z-Eicosatrienoyl Coenzyme A + Water => 11,14,17-Eicosatrienoic acid + Coenzyme A + proton in the cytosol. Palmitoyl Coenzyme A Hydrolase (EC 3.1.2.2), encoded by HMPREF9548_RS13695 or HMPREF9548_RS04830.
- adrenyl coenzyme A + Water => adrenic acid + Coenzyme A + proton in the cytosol. Palmitoyl Coenzyme A Hydrolase (EC 3.1.2.2), encoded by HMPREF9548_RS13695 or HMPREF9548_RS04830.
- O2 + Palmitoyl-CoA (n-C16:0CoA) + All-trans-Retinol => Retinyl Palmitate + Coenzyme A + Water in the cytosol. Palmitoyl-CoA:retinol O-acyltransferase, encoded by WP_000086722.1 or WP_000582974.1 or HMPREF9548_RS11650.
- Water + leukotriene C4(2-) <=> L-glutamate + Leukotriene D4 in the cytosol. (5-Glutamyl)-Peptide:Amino-Acid 5-Glutamyltransferase Arachidonic Acid Metabolism (EC 3.4.19.14), encoded by WP_000513775.1.

Genes: WP_000531954.1, HMPREF9548_RS19140, HMPREF9548_RS21885, HMPREF9548_RS16545, WP_000438791.1, HMPREF9548_RS17310, WP_001154418.1, WP_001206185.1, WP_000656029.1, WP_000815435.1, HMPREF9548_RS05190, HMPREF9548_RS19515, HMPREF9548_RS19535, HMPREF9548_RS04830, HMPREF9548_RS13695, HMPREF9548_RS13930, HMPREF9548_RS19135, HMPREF9548_RS16540, HMPREF9548_RS21880, WP_001192841.1, HMPREF9548_RS19530, WP_000086722.1, WP_000582974.1, HMPREF9548_RS11650, WP_000513775.1

Subsystem: Fatty acid oxidation